Nicotinate and nicotinamide metabolism in Clostridium sporogenes ATCC 15579
Subsystem of . (ModelSEED/MicrobiomeNotebooks), a genome-scale metabolic model of Clostridium sporogenes ATCC 15579. It holds 18 reactions and 12 genes.
The model file names no subsystems; reactions are grouped by the subsystem or pathway that their identifiers have in BiGG, VMH, KEGG or MetaCyc, so a group may be only a fragment of its pathway.

1. NAD+ phosphohydrolase (rxn00076_c0), EC 3.6.1.22, 3.6.1.9
   H2O + NAD => AMP + 2 H+ + Nicotinamide ribonucleotide  (cytosol)
   Genes: IBJDOL_00210

2. Nicotinamide ribonucleotide phosphohydrolase (rxn01670_c0), EC 3.1.3.5
   H2O + Nicotinamide ribonucleotide => Phosphate + N-Ribosylnicotinamide  (cytosol)
   Genes: IBJDOL_01305

3. N-Ribosylnicotinamide:orthophosphate ribosyltransferase (rxn01646_c0), EC 2.4.2.1
   Phosphate + N-Ribosylnicotinamide <=> H+ + Nicotinamide + Ribose 1-phosphate  (cytosol)
   Genes: IBJDOL_09605 or IBJDOL_09605

4. Nicotinamide amidohydrolase (rxn00938_c0), EC 3.5.1.19, 3.5.1.4
   H2O + Nicotinamide => NH3 + Niacin  (cytosol)
   Genes: IBJDOL_06070

5. nicotinic acid mononucleotide pyrophosphorylase (rxn08981_c0), EC 2.4.2.11, 6.3.4.21
   H2O + ATP + PRPP + Niacin => ADP + Phosphate + PPi + H+ + Nicotinate ribonucleotide  (cytosol)
   Genes: IBJDOL_07630

6. Nicotinate D-ribonucleotide phosphohydrolase (rxn02400_c0), EC 3.1.3.5
   H2O + Nicotinate ribonucleotide => Phosphate + Nicotinate D-ribonucleoside  (cytosol)
   Genes: IBJDOL_01305

7. Nicotinate D-ribonucleoside:orthophosphate ribosyltransferase (rxn01647_c0), EC 2.4.2.1
   Phosphate + Nicotinate D-ribonucleoside <=> H+ + Niacin + Ribose 1-phosphate  (cytosol)
   Genes: IBJDOL_09605

8. Nicotinate D-ribonucleotide:diphosphate phosphoribosyltransferase (rxn01265_c0), EC 2.4.2.11
   PPi + Nicotinate ribonucleotide <=> PRPP + Niacin  (cytosol)
   Genes: IBJDOL_07630

9. Nicotinate-nucleotide:pyrophosphate phosphoribosyltransferase (carboxylating) (rxn02402_c0), EC 2.4.2.19
   H+ + PRPP + Quinolinate => CO2 + PPi + Nicotinate ribonucleotide  (cytosol)
   Genes: IBJDOL_07815

10. Nicotinamide-D-ribonucleotide amidohydrolase (rxn01669_c0), EC 3.5.1.42
   H2O + Nicotinamide ribonucleotide <=> NH3 + Nicotinate ribonucleotide  (cytosol)
   Genes: IBJDOL_01195

11. ATP:nicotinamide-nucleotide adenylyltransferase (rxn02155_c0), EC 2.7.7.1, 2.7.7.18
   ATP + Nicotinate ribonucleotide <=> PPi + Deamido-NAD  (cytosol)
   Genes: IBJDOL_14970

12. Deamido-NAD+:L-glutamine amido-ligase (AMP-forming) (rxn00190_c0), EC 6.3.5.1
   H2O + ATP + L-Glutamine + Deamido-NAD => NAD + PPi + AMP + L-Glutamate + 2 H+  (cytosol)
   Genes: IBJDOL_02945

13. deamido-NAD+:ammonia ligase (AMP-forming) (rxn00138_c0), EC 6.3.1.5, 6.3.5.1
   ATP + NH3 + Deamido-NAD => NAD + PPi + AMP + 2 H+  (cytosol)
   Genes: IBJDOL_02945

14. ATP:nicotinamide-nucleotide adenylyltransferase (rxn00105_c0), EC 2.7.7.1, 2.7.7.18
   ATP + Nicotinamide ribonucleotide => NAD + PPi  (cytosol)
   Genes: IBJDOL_14970

15. ATP:NAD+ 2'-phosphotransferase (rxn00077_c0), EC 2.7.1.23
   ATP + NAD <=> NADP + ADP + H+  (cytosol)
   Genes: IBJDOL_09690

16. L-aspartate:oxygen oxidoreductase (rxn00338_c0), EC 1.4.3.16
   O2 + L-Aspartate => H2O2 + H+ + Iminoaspartate  (cytosol)
   Genes: IBJDOL_07820

17. glycerone phosphate:iminosuccinate alkyltransferase (cyclizing) (rxn02988_c0), EC 2.5.1.72
   Glycerone-phosphate + Iminoaspartate => 2 H2O + Phosphate + Quinolinate  (cytosol)
   Genes: IBJDOL_07825

18. L-aspartate:NAD+ oxidoreductase (deaminating) (rxn05119_c0), EC 1.4.1.21
   NAD + L-Aspartate => NADH + 2 H+ + Iminoaspartate  (cytosol)

Genes: IBJDOL_07825, IBJDOL_01305, IBJDOL_02945, IBJDOL_01195, IBJDOL_07815, IBJDOL_06070, IBJDOL_14970, IBJDOL_09605, IBJDOL_07630, IBJDOL_00210, IBJDOL_09690, IBJDOL_07820